One subsystem of AGORA2 Blautia nov ERR1022306, a genome-scale metabolic model of Blautia nov ERR1022306, version 2.01: 4 reactions and 3 genes.

reaction | equation | compartment | EC | gene rule | PMID
Adenine Phosphoribosyltransferase | Adenine + 5-Phospho-alpha-D-ribose 1-diphosphate -> AMP + Diphosphate | cytosol | 2.4.2.7, 2.4.2.8 | ERR1022306.contigs.RAST.CDS.1815 | -
Guanine Phosphoribosyltransferase | Guanine + 5-Phospho-alpha-D-ribose 1-diphosphate -> GMP + Diphosphate | cytosol | 2.4.2.22, 2.4.2.7, 2.4.2.8 | ERR1022306.contigs.RAST.CDS.2961 | -
Hypoxanthine Phosphoribosyltransferase (Hypoxanthine) | Hypoxanthine + 5-Phospho-alpha-D-ribose 1-diphosphate -> IMP + Diphosphate | cytosol | 2.4.2.8 | ERR1022306.contigs.RAST.CDS.2961 | -
uracil phosphoribosyltransferase | 5-Phospho-alpha-D-ribose 1-diphosphate + uracil -> Diphosphate + UMP | cytosol | 2.4.2.9 | ERR1022306.contigs.RAST.CDS.1551 and unknown gene | -

Subsystem: Nucleotide salvage pathway